output_orthofinder_from_UTI89 (PaulineGHG/aucomana): starch biosynthesis
Organism: an organism or community that the file does not name
6 reactions and 5 genes.

reaction | equation | compartment | EC | gene rule | PMID
hypothetical protein | H+ + ATP + α-D-glucopyranose 1-phosphate => ADP-α-D-glucose + diphosphate | cytosol | - | SF3453 | -
glycogen synthase | ADP-α-D-glucose + a (1→4)-α-D-glucan <=> ADP + a (1→4)-α-D-glucan | cytosol | - | SF3452 | -
1,4-alpha-glucan branching enzyme | a (1→4)-α-D-glucan => a (1,6)-α-D-glucosyl-(1,4)-α-glucan | cytosol | - | SF3455 | -
phosphoglucomutase | α-D-glucopyranose 1-phosphate <=> D-glucopyranose 6-phosphate | cytosol | - | SF0605 | -
glucose-6-phosphate isomerase | D-glucopyranose 6-phosphate <=> β-D-fructofuranose 6-phosphate | cytosol | - | SF4180 | -
1,4-alpha-glucan branching enzyme | α-amylose => amylopectin | cytosol | - | SF3455 | -

Genes: SF3453, SF3452, SF4180, SF0605, SF3455